iMM904 (bheavner/yeast_models): Tyrosine  Tryptophan  and Phenylalanine Metabolism
Organism: Saccharomyces cerevisiae S288C
44 reactions and 35 genes.

1. aldehyde dehydrogenase phenylacetaldehyde NAD, EC 1.2.1.39
   H2O + NAD+ + Phenylacetaldehyde -> 2 H + Nicotinamide adenine dinucleotide reduced + Phenylacetic acid  (cytosol)
   Genes: ALD2 or ALD3

2. aldehyde dehydrogenase indole 3 acetaldehyde NAD mitochondrial, EC 1.2.1.3
   H2O + Indole 3 acetaldehyde + NAD+ -> 2 H + Indole 3 acetate + Nicotinamide adenine dinucleotide reduced  (mitochondria)
   Genes: ALD4

3. aldehyde dehydrogenase indole 3 acetaldehyde NADP mitochondrial, EC 1.2.1.5
   H2O + Indole 3 acetaldehyde + NADP+ -> 2 H + Indole 3 acetate + Nicotinamide adenine dinucleotide phosphate reduced  (mitochondria)
   Genes: ALD4 or ALD5

4. amidase, EC 3.5.1.4
   H2O + 2 Phenylacetamide -> Ammonium + Phenylacetic acid  (cytosol)
   Genes: AMD2

5. amidase, EC 3.5.1.4
   H2O + Indole 3 acetamide -> Indole 3 acetate + Ammonium  (cytosol)
   Genes: AMD2

6. catalase, EC 1.11.1.6
   2 Hydrogen peroxide -> 2 H2O + O2  (cytosol)
   Genes: CTT1

7. catalase A peroxisomal, EC 1.11.1.6
   2 Hydrogen peroxide -> 2 H2O + O2  (peroxisome)
   Genes: CTA1

8. 3 deoxy D arabino heptulosonate 7 phosphate synthetase, EC 4.1.2.15
   D Erythrose 4 phosphate + H2O + Phosphoenolpyruvate -> 2 Dehydro 3 deoxy D arabino heptonate 7 phosphate + Phosphate  (cytosol)
   Genes: ARO4 or ARO3

9. 3 dehydroquinate synthase, EC 4.2.3.4
   2 Dehydro 3 deoxy D arabino heptonate 7 phosphate -> 3 Dehydroquinate + Phosphate  (cytosol)
   Genes: ARO1

10. 3 dehydroquinate dehydratase irreversible, EC 4.2.1.10
   3 Dehydroquinate -> 3 Dehydroshikimate + H2O  (cytosol)
   Genes: ARO1

11. shikimate dehydrogenase, EC 1.1.1.25
   3 Dehydroshikimate + H + Nicotinamide adenine dinucleotide phosphate reduced -> NADP+ + Shikimate  (cytosol)
   Genes: ARO1

12. shikimate kinase, EC 2.7.1.71
   ATP + Shikimate -> ADP + H + Shikimate 5 phosphate  (cytosol)
   Genes: ARO1

13. 3 phosphoshikimate 1 carboxyvinyltransferase irreversible, EC 2.5.1.19
   Phosphoenolpyruvate + Shikimate 5 phosphate -> 5 O 1 Carboxyvinyl 3 phosphoshikimate + Phosphate  (cytosol)
   Genes: ARO1

14. chorismate synthase, EC 4.2.3.5
   5 O 1 Carboxyvinyl 3 phosphoshikimate -> chorismate + Phosphate  (cytosol)
   Genes: ARO2

15. chorismate mutase, EC 5.4.99.5
   chorismate -> Prephenate  (cytosol)
   Genes: ARO7

16. prephenate dehydrogenase, EC 1.3.1.12
   NAD+ + Prephenate -> 3 4 Hydroxyphenyl pyruvate + CO2 + Nicotinamide adenine dinucleotide reduced  (cytosol)

17. 4 Hydroxyphenylpyruvateoxygen oxidoreductase, EC 1.13.11.27
   3 4 Hydroxyphenyl pyruvate + O2 -> CO2 + Homogentisate  (cytosol)

18. Homogentisateoxygen 1 2 oxidoreductase decyclizing, EC 1.13.11.5
   Homogentisate + O2 -> 4 Maleylacetoacetate + H  (cytosol)

19. maleylacetoacetate isomerase, EC 5.2.1.2
   4 Maleylacetoacetate -> 4 Fumarylacetoacetate  (cytosol)

20. fumarylacetoacetase, EC 3.7.1.2
   4 Fumarylacetoacetate + H2O -> Acetoacetate + Fumarate + H  (cytosol)

21. tyrosine transaminase irreversible, EC 2.6.1.5
   3 4 Hydroxyphenyl pyruvate + L Glutamate -> 2 Oxoglutarate + L Tyrosine  (cytosol)
   Genes: ARO8 or ARO9 or AAT2

22. phenylalanine transaminase, EC 2.6.1.58
   2 Oxoglutarate + L Phenylalanine <-> L Glutamate + Phenylpyruvate  (cytosol)
   Genes: ARO9 or ARO8

23. tryptophan transaminase, EC 2.6.1.27
   2 Oxoglutarate + L Tryptophan <-> L Glutamate + Indolepyruvate  (cytosol)
   Genes: ARO8 or ARO9

24. Indole 3 pyruvate decarboxylase, EC 4.1.1.74
   H + Indolepyruvate <-> CO2 + Indole 3 acetaldehyde  (cytosol)
   Genes: PDC5 or PDC1 or PDC6 or ARO10

25. aldehyde dehydrogenase indole 3 acetaldehyde NADP, EC 1.2.1.5
   H2O + Indole 3 acetaldehyde + NADP+ -> 2 H + Indole 3 acetate + Nicotinamide adenine dinucleotide phosphate reduced  (cytosol)
   Genes: ALD6

26. L tyrosine N formyltransferase, EC 2.1.2.3
   10 Formyltetrahydrofolate + L Tyrosine -> N Formyl L tyrosine + H + 5 6 7 8 Tetrahydrofolate  (cytosol)
   Genes: DIT1

27. N formyltyrosine oxidase
   2 N Formyl L tyrosine + H + Nicotinamide adenine dinucleotide phosphate reduced -> N N bisformyl dityrosine + NADP+  (cytosol)
   Genes: DIT2 and NCP1

28. prephenate dehydrogenase NADP, EC 1.3.1.13
   NADP+ + Prephenate -> 3 4 Hydroxyphenyl pyruvate + CO2 + Nicotinamide adenine dinucleotide phosphate reduced  (cytosol)
   Genes: TYR1

29. prephenate dehydratase, EC 4.2.1.51
   H + Prephenate -> CO2 + H2O + Phenylpyruvate  (cytosol)
   Genes: PHA2

30. 2 deoxy D arabino heptulosonate 7 phosphate synthetase mitochondrial, EC 4.1.2.15
   D Erythrose 4 phosphate + H2O + Phosphoenolpyruvate -> 2 Dehydro 3 deoxy D arabino heptonate 7 phosphate + Phosphate  (mitochondria)
   Genes: ARO3

31. diamine transaminase, EC 2.6.1.29
   Acetyl CoA + Spermine -> N1 Acetylspermine + CoA + H  (cytosol)

32. Spermidine acetyltransferase, EC 2.3.1.57
   Acetyl CoA + Spermidine -> N1 Acetylspermidine + CoA + H  (cytosol)

33. tyrosine transaminase irreversible mitochondrial, EC 2.6.1.5
   3 4 Hydroxyphenyl pyruvate + L Glutamate -> 2 Oxoglutarate + L Tyrosine  (mitochondria)
   Genes: AAT1

34. tyrosine transaminase irreversible peroxisomal, EC 2.6.1.5
   3 4 Hydroxyphenyl pyruvate + L Glutamate -> 2 Oxoglutarate + L Tyrosine  (peroxisome)
   Genes: AAT2

35. 3 hydroxyanthranilate 3 4 dioxygenase, EC 1.13.11.6
   3 Hydroxyanthranilate + O2 -> 2 Amino 3 carboxymuconate semialdehyde + H  (cytosol)
   Genes: BNA1

36. anthranilate phosphoribosyltransferase, EC 2.4.2.18
   Anthranilate + 5 Phospho alpha D ribose 1 diphosphate -> Diphosphate + N 5 Phospho D ribosyl anthranilate  (cytosol)
   Genes: TRP4

37. phosphoribosylanthranilate isomerase irreversible, EC 5.3.1.24
   N 5 Phospho D ribosyl anthranilate -> 1 2 Carboxyphenylamino 1 deoxy D ribulose 5 phosphate  (cytosol)
   Genes: TRP1

38. indole 3 glycerol phosphate synthase, EC 4.1.1.48
   1 2 Carboxyphenylamino 1 deoxy D ribulose 5 phosphate + H -> C 3 Indolyl glycerol 3 phosphate + CO2 + H2O  (cytosol)
   Genes: TRP3

39. tryptophan synthase indoleglycerol phosphate, EC 4.2.1.20
   C 3 Indolyl glycerol 3 phosphate + L Serine -> Glyceraldehyde 3 phosphate + H2O + L Tryptophan  (cytosol)
   Genes: TRP5

40. L Tryptophanoxygen 2 3 oxidoreductase decyclizing, EC 1.13.11.11
   O2 + L Tryptophan -> L Formylkynurenine  (cytosol)
   Genes: BNA2

41. N Formyl L kynurenine amidohydrolase, EC 3.5.1.9
   L Formylkynurenine + H2O -> L Kynurenine + Formate + H  (cytosol)
   Genes: BNA7

42. kynureninase, EC 3.7.1.3
   L Kynurenine + H2O -> L Alanine + Anthranilate + H  (cytosol)
   Genes: BNA5

43. kynurenine 3 monooxygenase, EC 1.14.13.9
   L Kynurenine + H + Nicotinamide adenine dinucleotide phosphate reduced + O2 -> H2O + 3 Hydroxy L kynurenine + NADP+  (cytosol)
   Genes: BNA4

44. 3 Hydroxy L kynurenine hydrolase, EC 3.7.1.3
   H2O + 3 Hydroxy L kynurenine -> 3 Hydroxyanthranilate + L Alanine  (cytosol)
   Genes: BNA5

Genes: BNA1, ALD2, ALD3, ALD4, ALD6, ALD5, AMD2, TRP4, CTT1, CTA1, ARO7, ARO2, ARO4, ARO3, ARO1, BNA7, BNA5, TRP3, PDC5, PDC1, PDC6, ARO10, BNA4, DIT2, NCP1, ARO9, ARO8, TYR1, PHA2, TRP1, BNA2, TRP5, DIT1, AAT2, AAT1